Methylocystis (asaldivar93/cobra): Reactions with no subsystem (part 5 of 6)
Organism: an organism or community that the file does not name
1070 reactions and 2517 genes.

- PROTON + (2S)-2-ammonio-4-[(3-ammoniopropyl)ammonio]butanoate -> 1,7-diamino-4-azaheptane + CO2 in the cytosol. _RXN_9380, encoded by G-10629 or G-12134 or G-12136.
- L-Aspartate 4-semialdehyde + Nicotinamide adenine dinucleotide - reduced + PROTON <-> L-Homoserine + Nicotinamide adenine dinucleotide in the cytosol. _HOMOSERDEHYDROG_RXN, encoded by EG10590 or EG10998.
- L-Homoserine + Acetyl-CoA <-> O Acetyl L homoserine + Coenzyme A in the cytosol. _HOMOSERINE_O_ACETYLTRANSFERASE_RXN, encoded by YNL277W or G-7084 or G-7144 or G-15490.
- L-Homoserine + ATP -> PROTON + O-Phospho-L-homoserine + ADP in the cytosol. _HOMOSERKIN_RXN, encoded by G-80660 or G-1361 or G-11197 or EG10999.
- O-Phospho-L-homoserine + H2O -> Phosphate + L-Threonine in the cytosol. _THRESYN_RXN, encoded by G-11198 or EG11000.
- L-Threonine -> (2Z)-2-aminobut-2-enoic acid + H2O + PROTON in the cytosol. _RXN_15122, encoded by HS05952 or HS06616 or EG10990 or EG10493.
- (2Z)-2-aminobut-2-enoic acid -> 2-iminiobutanoate in the cytosol. _RXN_15121, encoded by HS05952 or HS06616 or EG10990 or EG10493 or G-44600 or G-6564 or YAL012W or EG10582 or HS04050.
- 2-iminiobutanoate + H2O + PROTON -> 2-Oxobutanoate + Ammonia in the cytosol. _RXN_15123, encoded by STM4458.
- TRNA(Thr) + L-Threonine + ATP <-> L-Threonyl-tRNA(Thr) + Diphosphate + AMP in the cytosol. _THREONINE__TRNA_LIGASE_RXN, encoded by EG11001.
- L-Threonine + ATP <-> L-Threonine O-3-phosphate + ADP + PROTON in the cytosol. _RXN_8626, encoded by G-80557 or G-80556 or G-10070.
- L-Threonine O-3-phosphate + PROTON -> D-1-Aminopropan-2-ol O-phosphate + CO2 in the cytosol. _41181_RXN, encoded by G-9854 or G-500 or G-80556.
- 1-deoxy-1-(N6-lysino)-D-fructose + Carbamoyl phosphate <-> PROTON + N-Carbamoyl-L-aspartate + Phosphate in the cytosol. _ASPCARBTRANS_RXN, encoded by G-209 or HS01483 or AT3G20330 or BSU15490 or YJL130C or EG10811 or EG10805.
- PROTON + N-Carbamoyl-L-aspartate <-> (S)-Dihydroorotate + H2O in the cytosol. _DIHYDROOROT_RXN, encoded by HS01483 or BSU15500 or YLR420W or EG10806.
- 1-deoxy-1-(N6-lysino)-D-fructose + O2 -> PROTON + Iminoaspartate + Hydrogen peroxide in the cytosol. _L_ASPARTATE_OXID_RXN, encoded by AT5G14760 or EG10631.
- TRNA(Asp) + 1-deoxy-1-(N6-lysino)-D-fructose + ATP <-> L-Aspartyl-tRNA(Asp) + Diphosphate + AMP in the cytosol. _ASPARTATE__TRNA_LIGASE_RXN, encoded by G-10740 or G-10741 or EG10097.
- PROTON + 1-deoxy-1-(N6-lysino)-D-fructose -> Beta-Alanine + CO2 in the cytosol. _ASPDECARBOX_RXN, encoded by G-9457 or EG11747.
- ATP + 1-deoxy-1-(N6-lysino)-D-fructose + Ammonia <-> Diphosphate + AMP + L-Asparagine + PROTON in the cytosol. _ASNSYNA_RXN, encoded by EG10092 or EG10091.
- TRNA(Asn) + L-Asparagine + ATP <-> L-Asparaginyl-tRNA(Asn) + Diphosphate + AMP in the cytosol. _ASPARAGINE__TRNA_LIGASE_RXN, encoded by G-10743 or EG10094.
- (1S)-1,4-anhydro-1-(4-hydroxyphenyl)-5-O-phosphonato-D-ribitol + 1-deoxy-1-(N6-lysino)-D-fructose + ATP <-> 4-(beta-D-ribofuranosyl)-N-succinylaminobenzene 5'-phosphate + ADP + Phosphate + 2 PROTON in the cytosol. _RXN_15741, encoded by G-34505.
- 1-deoxy-1-(N6-lysino)-D-fructose <-> Asp D in the cytosol. _ASPARTATE_RACEMASE_RXN, encoded by G-11869.
- TRNA(Phe) + L-Phenylalanine + ATP <-> L-Phenylalanyl-tRNA(Phe) + Diphosphate + AMP in the cytosol. _PHENYLALANINE__TRNA_LIGASE_RXN, encoded by EG10710 or EG10709.
- TRNA(Val) + L-Valine + ATP <-> L-Valyl-tRNA(Val) + Diphosphate + AMP in the cytosol. _VALINE__TRNA_LIGASE_RXN, encoded by EG11067.
- 5-Phospho-alpha-D-ribose 1-diphosphate + L-Glutamine + H2O -> 5-Phospho-beta-D-ribosylamine + Diphosphate + L-Glutamate in the cytosol. _PRPPAMIDOTRANS_RXN, encoded by YMR300C or HS05157 or EG10794.
- 5-Phospho-beta-D-ribosylamine + ATP + Glycine <-> PROTON + ADP + Phosphate + N1-(5-Phospho-D-ribosyl)glycinamide in the cytosol. _GLYRIBONUCSYN_RXN, encoded by YGL234W or HS08358 or EG10792.
- TRNA(Gln) + L-Glutamine + ATP <-> L-Glutaminyl-tRNA(Gln) + Diphosphate + AMP in the cytosol. _GLUTAMINE__TRNA_LIGASE_RXN, encoded by G-10742 or EG10390.
- cob(II)inamide + a <-> [corrinoid adenosyltranferase]-cob(II)inamide in the cytosol. _RXN_19342, encoded by G-10061 or G-11346.
- 2 [corrinoid adenosyltranferase]-cob(II)inamide + Flavin adenine dinucleotide reduced <-> 2 [corrinoid adenosyltranferase]-cob(I)inamide + Flavin adenine dinucleotide oxidized + 2 PROTON in the cytosol. _RXN_19338, encoded by G-10061 or G-11346.
- 2 ATP + 2 [corrinoid adenosyltranferase]-cob(I)inamide -> 2 5'-deoxy-5'-adenosylcobinamide + 2 a + 2 Inorganic triphosphate in the cytosol. _RXN_19343, encoded by G-10061 or G-11346.
- 3-(4-Hydroxyphenyl)pyruvate + O2 -> CO2 + Homogentisate in the cytosol. _4_HYDROXYPHENYLPYRUVATE_DIOXYGENASE_RXN, encoded by G-2326 or G-9316 or G-10608.
- O2 + Homogentisate -> PROTON + 4 Maleylacetoacetate in the cytosol. _HOMOGENTISATE_12_DIOXYGENASE_RXN, encoded by HS03728 or G-9320 or G-9323.
- 4 Maleylacetoacetate <-> 4 Fumarylacetoacetate in the cytosol. _MALEYLACETOACETATE_ISOMERASE_RXN, encoded by HS02114 or G-9327.
- H2O + 4 Fumarylacetoacetate -> PROTON + Fumarate + Acetoacetate in the cytosol. _FUMARYLACETOACETASE_RXN, encoded by G-9329 or HS02536.
- PROTON + L-2,4-Diaminobutanoate -> 1,3-DIAMINOPROPANE + CO2 in the cytosol. _41186_RXN, encoded by G-11912 or G-9 or G-12135 or G-58272.
- LysW-L-ornithine + H2O -> Ornithine + LysW-C-Terminal-L-Glutamate in the cytosol. _RXN_15004, encoded by G-17816.
- Ornithine <-> Orn D in the cytosol. _ORNITHINE_RACEMASE_RXN, encoded by G-11574 or G-58279.
- Orn D <-> (2R,4S)-2,4-diaminopentanoate in the cytosol. _ORNMUTST_RXN, encoded by G-9592 or G-9593.
- (2R,4S)-2,4-diaminopentanoate + H2O + Nicotinamide adenine dinucleotide <-> (2R)-2-amino-4-oxopentanoate + Ammonia + Nicotinamide adenine dinucleotide - reduced + PROTON in the cytosol. _24_DIAMINOPENTANOATE_DEHYDROGENASE_RXN, encoded by G-11571.
- Coenzyme A + (2R)-2-amino-4-oxopentanoate -> Acetyl-CoA + D-Alanine in the cytosol. _AKPTHIOL_RXN, encoded by G-11572 or G-11573.
- 2 Acetyl-CoA + CO2 + ETF-Oxidized + 2 Nicotinamide adenine dinucleotide phosphate - reduced + 2 PROTON -> Coenzyme A + ETF-Reduced + Glyoxylate + 2 Nicotinamide adenine dinucleotide phosphate + Propanoyl-CoA in the cytosol. _RXN_2802, no gene assigned. Closed in the default model.
- (3S)-3-Carboxy-3-hydroxypropanoyl-CoA <-> Glyoxylate + Acetyl-CoA in the cytosol. _MALYL_COA_LYASE_RXN, encoded by G-2882 or G-10359 or G-10372 or G-12545 or G-54992 or G-12554.
- Acetyl-CoA + Gamma-hydroxybutyrate -> Acetate + 4-Hydroxybutanoyl-CoA in the cytosol. _RXN_8889, encoded by G-10254 or G-10270.
- 4-Hydroxybutanoyl-CoA -> Crotonoyl-CoA + H2O in the cytosol. _RXN_8890, encoded by G-54996 or G-10490 or G-10271.
- Succinate + Acetyl-CoA -> Succinyl-CoA + Acetate in the cytosol. _RXN_8807, encoded by G-10131 or G-10253 or G-15976 or G-17807.
- Succinyl-CoA <-> (R)-Methylmalonyl-CoA in the cytosol. _METHYLMALONYL_COA_MUT_RXN, encoded by G-9958 or G-9957 or G-10362 or G-10487 or G-10486 or G-15077 or G-15078 or HS07322 or EG11444.
- Succinate + Coenzyme A + ATP <-> Succinyl-CoA + ADP + Phosphate in the cytosol. _SUCCCOASYN_RXN, encoded by G-10133 or G-10132 or G-10138 or G-10137 or HS08877 or HS06116 or G185E-5106 or G185E-5107 or G-18025 or G-18026 or EG10981 or EG10982.
- PROTON + Glycine + Succinyl-CoA -> CO2 + Coenzyme A + 5-Amino-4-oxopentanoate in the cytosol. _5_AMINOLEVULINIC_ACID_SYNTHASE_RXN, encoded by G-9025 or G-10074 or HS08311 or HS00424 or G-34494.
- 3-Oxoadipyl-CoA + Coenzyme A <-> Succinyl-CoA + Acetyl-CoA in the cytosol. _RXN_3641, encoded by G-2292 or G-9823 or G-12263 or G6718.
- 3-oxo-5,6-dehydrosuberyl-CoA + Coenzyme A <-> (E)-3,4-dehydroadipoyl-CoA + Acetyl-CoA in the cytosol. _RXN0_6512, encoded by G-12263 or HS00752 or YIL160C or G6718.
- L-Serine + Acetyl-CoA <-> O-Acetyl-L-serine + Coenzyme A in the cytosol. _SERINE_O_ACETTRAN_RXN, encoded by AT3G13110 or AT1G55920 or AT5G56760 or G-16007 or EG10187.
- (E)-3,4-dehydroadipoyl-CoA + H2O <-> (3S)-3-Hydroxyadipyl-CoA in the cytosol. _RXN_2425, encoded by G-12264.
- (3S)-3-Hydroxyadipyl-CoA + Nicotinamide adenine dinucleotide <-> PROTON + 3-Oxoadipyl-CoA + Nicotinamide adenine dinucleotide - reduced in the cytosol. _RXN0_2044, encoded by G6716.
- Succinyl-CoA + 3-Oxoadipate -> Succinate + 3-Oxoadipyl-CoA in the cytosol. _3_OXOADIPATE_COA_TRANSFERASE_RXN, encoded by G-2291 or G-2290.
- ATP + 2 D-Alanine <-> ADP + D-Alanyl-D-alanine + PROTON + Phosphate in the cytosol. _DALADALALIG_RXN, encoded by G185E-7236 or G-11847 or EG10214 or EG10213.
- CPD0-1082 + H2O <-> (2S,6R)-2-azaniumyl-6-{[(4R)-4-{[(2S)-2-azaniumylpropanoyl]amino}-4-carboxylatobutanoyl]amino}heptanedioate + D-Alanine in the cytosol. _RXN0_5227, encoded by G-55110 or G7147 or G6621.
- ATP + D-Alanine + D-alanine-carrier-protein <-> D-Ala-DltC + AMP + Diphosphate in the cytosol. _RXN_18014, encoded by G-44720 or G-44690 or BSU38500 or G-44671 or G-63040.
- O-Phospho-4-hydroxy-L-threonine + Nicotinamide adenine dinucleotide <-> 1-Amino-3-(phosphohydroxy)propan-2-one + CO2 + Nicotinamide adenine dinucleotide - reduced in the cytosol. _RXN_13179, encoded by EG10691.
- Phosphoenolpyruvate + D-Erythrose 4-phosphate + H2O -> 2-Dehydro-3-deoxy-D-arabino-heptonate 7-phosphate + Phosphate in the cytosol. _DAHPSYN_RXN, encoded by G-279 or EG10078 or EG10080 or EG10079.
- 2-Dehydro-3-deoxy-D-arabino-heptonate 7-phosphate -> 3-Dehydroquinate + Phosphate in the cytosol. _3_DEHYDROQUINATE_SYNTHASE_RXN, encoded by EG10074 or YDR127W or G-280.
- 3-Dehydroquinate <-> H2O + 3-Dehydroshikimate in the cytosol. _3_DEHYDROQUINATE_DEHYDRATASE_RXN, encoded by G-281 or G-32 or G-11731 or G-11160 or YDR127W or G-11730 or G-11738 or AT3G06350 or EG10076.
- PROTON + 3-Dehydroshikimate + Nicotinamide adenine dinucleotide phosphate - reduced -> Shikimate + Nicotinamide adenine dinucleotide phosphate in the cytosol. _SHIKIMATE_5_DEHYDROGENASE_RXN, encoded by G-282 or YDR127W or AT3G06350 or G-34510 or EG10077.
- Shikimate + ATP -> PROTON + Shikimate 5-phosphate + ADP in the cytosol. _SHIKIMATE_KINASE_RXN, encoded by G-283 or YDR127W or AT2G21940 or AT4G39540 or G-34509 or EG10081 or EG10082.
- Reduced FMN + O2 <-> 5,6-Dimethylbenzimidazole + D-Erythrose 4-phosphate + 2,4,5,6-pyrimidinetetrol in the cytosol. _RXN_8771, encoded by G-10023.
- Phosphate + Beta-D-Fructose 6-phosphate -> H2O + D-Erythrose 4-phosphate + Acetyl phosphate in the cytosol. _FRUCTOSE_6_PHOSPHATE_PHOSPHOKETOLASE_RXN, encoded by G-9716 or G-9717 or G-9941.
- Beta-D-Fructose 6-phosphate <-> D-mannopyranose 6-phosphate in the cytosol. _MANNPISOM_RXN, encoded by G-10181 or G-10182 or G-58750 or EG10566.
- D-mannopyranose 6-phosphate <-> 1-O-phosphono-alpha-D-mannopyranose in the cytosol. _PHOSMANMUT_RXN, encoded by G-151 or G-10180 or AT2G45790 or G-43921 or EG10162.
- PROTON + 1-O-phosphono-alpha-D-mannopyranose + GTP <-> GDP-D-mannose + Diphosphate in the cytosol. _27713_RXN, encoded by AT2G39770 or G-10182 or G-10184 or G-10181 or EG10161.
- GDP-D-mannose -> GDP-4-dehydro-6-deoxy-D-mannose + H2O in the cytosol. _GDPMANDEHYDRA_RXN, encoded by AT3G51160 or G-9848 or G-9852 or G-10340 or G-10345 or G-43700 or EG11787.
- GDP-4-dehydro-6-deoxy-D-mannose + Nicotinamide adenine dinucleotide - reduced + PROTON <-> GDP-6-deoxy-D-talose + Nicotinamide adenine dinucleotide in the cytosol. _GDP_6_DEOXY_D_TALOSE_4_DEHYDROGENASE_RXN, encoded by G-10341.
- GDP-4-dehydro-6-deoxy-D-mannose + Nicotinamide adenine dinucleotide - reduced + PROTON <-> GDP-6-deoxy-D-mannose + Nicotinamide adenine dinucleotide in the cytosol. _GDP_4_DEHYDRO_D_RHAMNOSE_REDUCTASE_RXN, encoded by G-9851 or G-9853.
- GDP-4-dehydro-6-deoxy-D-mannose <-> GDP-4-dehydro-beta-L-fucose in the cytosol. _FCLEPIM_RXN, encoded by AT1G73250 or EG11788.
- GDP-4-dehydro-beta-L-fucose + Nicotinamide adenine dinucleotide phosphate - reduced + PROTON <-> GDP-beta-L-fucose + Nicotinamide adenine dinucleotide phosphate in the cytosol. _FCLREDUCT_RXN, encoded by AT1G73250 or EG11788.
- 2e-06 GDP-D-mannose + 0.000448 Glycogen + 2.6e-05 Sucrose -> Carbohydrates in the cytosol. _BM_Carbohydrates, no gene assigned.
- D-Mannose + ATP <-> D-mannopyranose 6-phosphate + ADP + PROTON in the cytosol. _MANNKIN_RXN, encoded by G-9868 or EG11288.
- UDPglucose + Beta-D-Fructose 6-phosphate -> 6-O-Phosphonosucrose + UDP + PROTON in the cytosol. _SUCROSE_PHOSPHATE_SYNTHASE_RXN, encoded by G-17675 or G-17674 or G-17673.
- 6-O-Phosphonosucrose + H2O -> Sucrose + Phosphate in the cytosol. _SUCROSE_PHOSPHATASE_RXN, encoded by G-17676 or G-17673.
- Sucrose + Phosphate -> Beta-D-fructose + 1-O-phosphono-alpha-D-glucopyranose in the cytosol. _SUCROSE_PHOSPHORYLASE_RXN, encoded by G-9706 or G-9707.
- Beta-D-fructose + ATP -> PROTON + Beta-D-Fructose 6-phosphate + ADP in the cytosol. _FRUCTOKINASE_RXN, encoded by G-9681 or G-9695 or G-9704 or AT4G29130 or G-9868 or G-9932 or EG11288.
- D-Sorbitol 6-phosphate + Nicotinamide adenine dinucleotide <-> Beta-D-Fructose 6-phosphate + Nicotinamide adenine dinucleotide - reduced + PROTON in the cytosol. _SORBDEG_PWY, encoded by G-134 or G-9972 or EG10971.
- 1-O-phosphono-alpha-D-glucopyranose <-> D-Glucose 6-phosphate in the cytosol. _PHOSPHOGLUCMUT_RXN, encoded by EG12144 or G185E-7330 or G-43921 or G-12038 or YKL127W or YMR105C or AT5G51820 or HS09924 or HS01335 or G-4642 or G-4541 or G-1241 or G-80688.
- D-Glucose 6-phosphate + Nicotinamide adenine dinucleotide phosphate -> 6-phospho-D-glucono-1,5-lactone + Nicotinamide adenine dinucleotide phosphate - reduced + PROTON in the cytosol. _GLU6PDEHYDROG_RXN, encoded by G-9944 or YNL241C or HS08467 or G-3206 or EG11221.
- 6-phospho-D-glucono-1,5-lactone + H2O -> PROTON + 6-Phospho-D-gluconate in the cytosol. _6PGLUCONOLACT_RXN, encoded by AT5G24400 or HS05370 or HS00614 or G6397.
- 6-Phospho-D-gluconate + Nicotinamide adenine dinucleotide -> D-Ribulose 5-phosphate + CO2 + Nicotinamide adenine dinucleotide - reduced in the cytosol. _RXN_3341, encoded by G-3221 or G-9942.
- D-Xylulose 5-phosphate <-> D-Ribulose 5-phosphate in the cytosol. _RIBULP3EPIM_RXN, encoded by G-394 or G-164 or G-7583 or M004.
- D-Ribulose 5-phosphate <-> D-Arabinose 5-phosphate in the cytosol. _DARAB5PISOM_RXN, encoded by AT3G54690 or EG10973 or G7662.
- D-Arabinose 5-phosphate <-> 5-O-phosphonato-D-arabinofuranose in the cytosol. _RXN_16804, no gene assigned.
- D-Ribulose 5-phosphate -> PROTON + Formate + 3,4-dihydroxy-2-butanone 4-phosphate in the cytosol. _DIOHBUTANONEPSYN_RXN, encoded by G-11172 or G-11178 or AT5G64300 or EG10465.
- 4-(1-D-Ribitylamino)-5-aminouracil + 3,4-dihydroxy-2-butanone 4-phosphate -> 6,7-Dimethyl-8-(1-D-ribityl)lumazine + PROTON + Phosphate + 2 H2O in the cytosol. _LUMAZINESYN_RXN, encoded by YOL143C or G-11173 or G-11176 or AT2G44050 or EG11322.
- 2 6,7-Dimethyl-8-(1-D-ribityl)lumazine + PROTON -> 4-(1-D-Ribitylamino)-5-aminouracil + Riboflavin in the cytosol. _RIBOFLAVIN_SYN_RXN, encoded by YBR256C or G-11171 or G-11175 or AT2G20690 or EG11406.
- Riboflavin + ATP <-> FMN + ADP + PROTON in the cytosol. _RIBOFLAVINKIN_RXN, encoded by YDR236C or G-11174 or AT4G21470 or HS05938 or EG11079.
- FMN + ATP + PROTON <-> Flavin adenine dinucleotide oxidized + Diphosphate in the cytosol. _FADSYN_RXN, encoded by YDL045C or G-11174 or AT4G21470 or HS08520 or G-12754 or EG11079.
- FMN + Nicotinamide adenine dinucleotide - reduced + 2 PROTON <-> Reduced FMN + Nicotinamide adenine dinucleotide in the cytosol. _FMNREDUCT_RXN, encoded by G-10077 or G-14969 or EG10334.
- 6-Phospho-D-gluconate -> 2-Dehydro-3-deoxy-D-gluconate 6-phosphate + H2O in the cytosol. _PGLUCONDEHYDRAT_RXN, encoded by EG10257.
- 2-Dehydro-3-deoxy-D-gluconate 6-phosphate -> Glyceraldehyde 3-phosphate + Pyruvate in the cytosol. _KDPGALDOL_RXN, encoded by G-3765 or G-3788 or G-12014 or G-17632 or G-44178 or EG10256.
- 6-Phospho-D-gluconate + Nicotinamide adenine dinucleotide phosphate -> D-Ribulose 5-phosphate + CO2 + Nicotinamide adenine dinucleotide phosphate - reduced in the cytosol. _RXN_9952, encoded by G-5301 or HS06949 or EG10411.
- H2O + 1-O-phosphono-alpha-D-glucopyranose -> Phosphate + D-Glucose in the cytosol. _GLUCOSE_1_PHOSPHAT_RXN, encoded by EG10033 or EG11850.
- D-Glucose + ATP -> D-Glucose 6-phosphate + ADP + PROTON in the cytosol. _GLUCOKIN_RXN, encoded by G-4481 or G-4581 or HS02935 or YCL040W or G-14845 or G-4621 or HS08136 or HS08399 or HS08548 or G-9868 or AT2G19860 or AT4G29130 or EG12957.
- CPD0-1027 + Phosphate <-> Amylotriose + 1-O-phosphono-alpha-D-glucopyranose in the cytosol. _RXN_21092, encoded by EG10560.
- PROTON + 1-O-phosphono-alpha-D-glucopyranose + ATP -> ADPglucose + Diphosphate in the cytosol. _GLUC1PADENYLTRANS_RXN, encoded by G-1243 or G-1242 or G-1302 or G-1301 or GIO2-1211 or GIO2-230 or G185E-5383 or G-55148 or EG10379.
- ADPglucose <-> 1,4-alpha-D-glucan + ADP in the cytosol. _GLYCOGENSYN_RXN, encoded by G-1321 or G-1322 or GIO2-1735 or AT5G24300 or EG10377.
- 1,4-alpha-D-glucan -> Glycogen in the cytosol. _GLYCOGEN_BRANCH_RXN, encoded by EG10378.
- Glycogen + Phosphate -> CPD0-971 + 1-O-phosphono-alpha-D-glucopyranose in the cytosol. _GLYCOPHOSPHORYL_RXN, encoded by YPR160W or G-14902 or HS02178 or HS02099 or HS00949 or EG10380. Closed in the default model.
- CPD0-971 + H2O -> Maltotetraose + CPD0-1027 in the cytosol. _RXN0_5146, encoded by EG10381.
- CPD0-1027 + H2O -> D-Glucose in the cytosol. _RXN_9024, encoded by YIL099W.
- CPD0-1027 + Phosphate -> 1-O-phosphono-alpha-D-glucopyranose in the cytosol. _RXN_9025, encoded by YPR160W or HS02178 or HS02099 or HS00949.
- UDPglucose + Alpha-D-Galactose 1-phosphate <-> HSCJRCZFDFQWRP-ABVWGUQPSA-L + 1-O-phosphono-alpha-D-glucopyranose in the cytosol. _GALACTURIDYLYLTRANS_RXN, encoded by G-12067 or HS06274 or EG10366.
- HSCJRCZFDFQWRP-ABVWGUQPSA-L <-> UDPglucose in the cytosol. _UDPGLUCEPIM_RXN, encoded by G-4662 or AT1G12780 or BSU38860 or HS04117 or G-43852 or G-43853 or G185E-7913 or EG10362.
- 1-O-phosphono-alpha-D-glucopyranose + UTP + PROTON <-> UDPglucose + Diphosphate in the cytosol. _GLUC1PURIDYLTRANS_RXN, encoded by G-146 or AT3G03250 or BSU35670 or G-8664 or HS10006 or MGI:2183447 or AT5G52560 or YKL035W or G-12068 or AT2G35020 or G-43855 or G-44003 or G-44701 or EG11319.
- UDPglucose + 2 Nicotinamide adenine dinucleotide + H2O <-> 2 Nicotinamide adenine dinucleotide - reduced + 3 PROTON + UDP-D-glucuronate in the cytosol. _UGD_RXN, encoded by G-8608 or MGI:1306785 or G-17652 or G-44002 or BSU35580 or G7091.
- UDP-D-glucuronate <-> UDPgalacturonate in the cytosol. _UDP_GLUCURONATE_4_EPIMERASE_RXN, encoded by AT2G45310 or G-17651.
- Maltotetraose + Phosphate -> Amylotriose + 1-O-phosphono-alpha-D-glucopyranose in the cytosol. _RXN0_5182, encoded by EG10560.
- Amylotriose + H2O -> Maltose + D-Glucose in the cytosol. _RXN0_5183, encoded by EG10565.
- Amylotriose + Maltose -> Maltotetraose + D-Glucose in the cytosol. _AMYLOMALT_RXN, encoded by AT5G64860 or G-1591 or AT2G40840 or EG10561.
- Maltose + Linear maltodextrin -> D-Glucose in the cytosol. _RXN_12193, encoded by G-12578.
- CPD0-971 -> CPD0-1027 in the cytosol. _RXN_19947, encoded by HS08717 or YPR184W.
- Sucrose + H2O -> Beta-D-fructose + D-Glucose in the cytosol. _32148_RXN, encoded by G-43901 or AT4G09510 or HS01688.
- Phosphate + D-Xylulose 5-phosphate -> H2O + Glyceraldehyde 3-phosphate + Acetyl phosphate in the cytosol. _PHOSPHOKETOLASE_RXN, encoded by G-9941 or G-9717 or G-9716.
- L-Serine + Indole -> L-Tryptophan + H2O in the cytosol. _RXN0_2382, encoded by G-234 or G-2603 or G-2622 or AT5G54810 or AT5G38530 or EG11025.
- L-Tryptophan + TRNA(Trp) + ATP <-> AMP + Diphosphate + L-Tryptophanyl-tRNA(Trp) in the cytosol. _TRYPTOPHAN__TRNA_LIGASE_RXN, encoded by EG11030.
- Chorismate -> Prephenate in the cytosol. _CHORISMATEMUT_RXN, encoded by G-279 or G-286 or AT3G29200 or AT5G10870 or AT1G69370 or G-12215 or EG11039 or EG10707.
- PROTON + Prephenate -> 2-oxo-3-phenylpropanoate + H2O + CO2 in the cytosol. _PREPHENATEDEHYDRAT_RXN, encoded by G-287 or G-14927 or EG10707.
- Prephenate + Nicotinamide adenine dinucleotide -> 3-(4-Hydroxyphenyl)pyruvate + CO2 + Nicotinamide adenine dinucleotide - reduced in the cytosol. _PREPHENATEDEHYDROG_RXN, encoded by G-16085 or EG11039.
- Chorismate <-> Isochorismate in the cytosol. _ISOCHORSYN_RXN, encoded by AT1G74710 or G-1662 or G-10531 or G-10532 or VC0773 or G-11711 or G-11718 or EG12362 or EG10261.
- H2O + Isochorismate -> Pyruvate + 2,3-Dihydro-2,3-dihydroxybenzoate in the cytosol. _ISOCHORMAT_RXN, encoded by G-10614 or VC0771 or EG10260.
- 2,3-Dihydro-2,3-dihydroxybenzoate + Nicotinamide adenine dinucleotide -> 2,3-Dihydroxybenzoate + Nicotinamide adenine dinucleotide - reduced + PROTON in the cytosol. _DHBDEHYD_RXN, encoded by G-10616 or VC0774 or EG10259.
- Chorismate -> 3-[(1-carboxylatovinyl)oxy]benzoate + H2O in the cytosol. _RXN_12345, encoded by G-12801 or G-17743 or G-11332.
- Chorismate -> 4-Hydroxybenzoate + Pyruvate in the cytosol. _CHORPYRLY_RXN, encoded by G-17958 or G-34507 or G-44338 or G185E-7203 or G-55295 or G-58116 or G-58118 or EG11369.
- All-trans-Heptaprenyl diphosphate + 4-Hydroxybenzoate -> 3-[(2E,6E,10E,14E,18E,22E)-3,7,11,15,19,23,27-heptamethyloctacosa-2,6,10,14,18,22,26-heptaen-1-yl]-4-hydroxybenzoic acid + Diphosphate in the cytosol. _RXN_9222, no gene assigned.
- PROTON + 3-[(2E,6E,10E,14E,18E,22E)-3,7,11,15,19,23,27-heptamethyloctacosa-2,6,10,14,18,22,26-heptaen-1-yl]-4-hydroxybenzoic acid -> 2-[(2E,6E,10E,14E,18E,22E)-3,7,11,15,19,23,27-heptamethyloctacosa-2,6,10,14,18,22,26-heptaen-1-yl]phenol + CO2 in the cytosol. _RXN_9223, no gene assigned.
- 2-[(2E,6E,10E,14E,18E,22E)-3,7,11,15,19,23,27-heptamethyloctacosa-2,6,10,14,18,22,26-heptaen-1-yl]phenol + O2 + Nicotinamide adenine dinucleotide phosphate - reduced + PROTON -> 2-heptaprenyl-6-hydroxyphenol + H2O + Nicotinamide adenine dinucleotide phosphate in the cytosol. _RXN_9224, no gene assigned.
- (2E,6E,10E,14E,18E,22E,26E,30E)-3,7,11,15,19,23,27,31,35-nonamethylhexatriaconta-2,6,10,14,18,22,26,30,34-nonaen-1-yl trihydrogen diphosphate + 4-Hydroxybenzoate -> 3-nonaprenyl-4-hydroxybenzoic acid + Diphosphate in the cytosol. _25139_RXN, encoded by G-10583 or AT4G23660 or G-14898.
- 3-nonaprenyl-4-hydroxybenzoic acid + PROTON -> 2-[(2E,6E,10E,14E,18E,22E,26E,30E)-3,7,11,15,19,23,27,31,35-nonamethylhexatriaconta-2,6,10,14,18,22,26,30,34-nonaen-1-yl]phenol + CO2 in the cytosol. _RXN_9238, no gene assigned.
- 2-[(2E,6E,10E,14E,18E,22E,26E,30E)-3,7,11,15,19,23,27,31,35-nonamethylhexatriaconta-2,6,10,14,18,22,26,30,34-nonaen-1-yl]phenol + O2 + Nicotinamide adenine dinucleotide phosphate - reduced + PROTON -> 2-nonaprenyl-6-hydroxyphenol + H2O + Nicotinamide adenine dinucleotide phosphate in the cytosol. _RXN_9239, encoded by G-55023.
- All trans Decaprenyl diphosphate + 4-Hydroxybenzoate -> 3-Decaprenyl-4-hydroxybenzoate + Diphosphate in the cytosol. _RXN_9230, encoded by HS10617 or G-55025 or HS04454.
- PROTON + 3-Decaprenyl-4-hydroxybenzoate -> 2-[(2E,6E,10E,14E,18E,22E,26E,30E,34E)-3,7,11,15,19,23,27,31,35,39-decamethyltetraconta-2,6,10,14,18,22,26,30,34,38-decaen-1-yl]phenol + CO2 in the cytosol. _RXN_9231, encoded by G-55026.
- 2-[(2E,6E,10E,14E,18E,22E,26E,30E,34E)-3,7,11,15,19,23,27,31,35,39-decamethyltetraconta-2,6,10,14,18,22,26,30,34,38-decaen-1-yl]phenol + O2 + Nicotinamide adenine dinucleotide phosphate - reduced + PROTON -> 2-decaprenyl-6-hydroxyphenol + H2O + Nicotinamide adenine dinucleotide phosphate in the cytosol. _RXN_9232, encoded by G-55029.
- 4-Hydroxybenzoate + 5-Phospho-alpha-D-ribose 1-diphosphate + PROTON <-> (1S)-1,4-anhydro-1-(4-hydroxyphenyl)-5-O-phosphonato-D-ribitol + CO2 + Diphosphate in the cytosol. _RXN_8124, encoded by G-11117.
- Hpr-Histidine + Phosphoenolpyruvate -> Pyruvate + Hpr-pi-phospho-L-histidines in the cytosol. _2739_RXN, encoded by EG10789.
- (2S,3S)-2-hydroxybutane-1,2,3-tricarboxylic acid -> Cis-2-Methylaconitate + H2O in the cytosol. _2_METHYLCITRATE_DEHYDRATASE_RXN, encoded by G-10383 or G6199.
- LL-2,6-Diaminoheptanedioate -> Meso-2,6-Diaminoheptanedioate in the cytosol. _DIAMINOPIMEPIM_RXN, encoded by G-4881 or G-5086 or EG10209.
- Meso-2,6-Diaminoheptanedioate + PROTON -> L-Lysine + CO2 in the cytosol. _DIAMINOPIMDECARB_RXN, encoded by G-5081 or AT3G14390 or AT5G11880 or EG10549.
- L-Lysine -> (3S)-3,6-Diaminohexanoate in the cytosol. _LYSINE_23_AMINOMUTASE_RXN, encoded by G-9484 or G-10292.
- (3S)-3,6-Diaminohexanoate <-> (3S,5S)-3,5-diaminocaproic acid in the cytosol. _BETA_LYSINE_56_AMINOMUTASE_RXN, encoded by G-9489 or G-9488 or G-10294 or G-10293.
- (3S,5S)-3,5-diaminocaproic acid + Nicotinamide adenine dinucleotide + H2O -> PROTON + (5S)-5-amino-3-oxohexanoic acid + Ammonia + Nicotinamide adenine dinucleotide - reduced in the cytosol. _14111_RXN, encoded by G-10291.
- L-Lysine + TRNA(Lys) + ATP <-> L-Lysine-tRNA (Lys) + Diphosphate + AMP in the cytosol. _LYSINE__TRNA_LIGASE_RXN, encoded by EG10553 or EG10552.
- L-Lysine + PROTON -> 1,5-Diaminopentane + CO2 in the cytosol. _LYSDECARBOX_RXN, encoded by G-9554 or SCO2782 or G-11637 or G-11647 or G6094 or EG10131.
- (2S)-2-amino-6-oxoheptanedioic acid + Ammonia + Nicotinamide adenine dinucleotide phosphate - reduced + PROTON <-> Meso-2,6-Diaminoheptanedioate + Nicotinamide adenine dinucleotide phosphate + H2O in the cytosol. _DIAMINOPIMELATE_DEHYDROGENASE_RXN, encoded by G-5087 or G-5101.
- PROTON + (2S)-2-methyl-3-oxobutanedioic acid -> 2-Oxobutanoate + CO2 in the cytosol. _RXN_7746, no gene assigned.
- TRNA(Gly) + Glycine + ATP <-> Glycyl-tRNA(Gly) + Diphosphate + AMP in the cytosol. _GLYCINE__TRNA_LIGASE_RXN, encoded by EG10409 or EG10410.
- L-Glutamate 5-semialdehyde <-> PROTON + H2O + (2S)-3,4-dihydro-2H-pyrrole-2-carboxylate in the cytosol. _SPONTPRO_RXN, no gene assigned.
- (2S)-3,4-dihydro-2H-pyrrole-2-carboxylate + Nicotinamide adenine dinucleotide - reduced + 2 PROTON -> L-Proline + Nicotinamide adenine dinucleotide in the cytosol. _PYRROLINECARBREDUCT_RXN, encoded by G-319 or G-80522 or HS06848 or YER023W or EG10769.
- Succinic semialdehyde + Nicotinamide adenine dinucleotide - reduced + PROTON -> Gamma-hydroxybutyrate + Nicotinamide adenine dinucleotide in the cytosol. _4_HYDROXYBUTYRATE_DEHYDROGENASE_RXN, encoded by G-10251 or G-10272 or EG11847.
- O-Phospho-L-serine + H2O -> L-Serine + Phosphate in the cytosol. _RXN0_5114, encoded by AT1G18640 or HS07370 or EG10727 or EG11934 or EG10945.
- TRNA(Ser) + L-Serine + ATP <-> L-Seryl-tRNA(Ser) + Diphosphate + AMP in the cytosol. _SERINE__TRNA_LIGASE_RXN, encoded by G-11404 or EG10947.
- D-Ribulose 1,5-bisphosphate + O2 -> 2-Phosphoglycolate + 3-Phospho-D-glycerate + 2 PROTON in the cytosol. _RXN_961, encoded by AT5G38430 or AT1G67090 or AT5G38410 or ATCG00490 or AT5G38420 or G-526 or G-527.
- 2-Phosphoglycolate + H2O -> Glycolate + Phosphate in the cytosol. _GPH_RXN, encoded by AT5G47760 or AT5G36790 or AT5G36700 or EG10727 or EG11871.
- Glycolate + O2 -> Glyoxylate + Hydrogen peroxide in the cytosol. _RXN_969, encoded by AT3G14420.
- Alpha-D-Ribose 1-phosphate <-> D-Ribose 5-phosphate in the cytosol. _PPENTOMUT_RXN, encoded by HS09924 or EG10220.
- D-Ribose 5-phosphate + ATP <-> PROTON + 5-Phospho-alpha-D-ribose 1-diphosphate + AMP in the cytosol. _PRPPSYN_RXN, encoded by G-157 or HS07410 or HS02317 or HS11931 or EG10774.
- ATP + 5-Phospho-alpha-D-ribose 1-diphosphate -> 1-(5-Phosphoribosyl)-ATP + Diphosphate in the cytosol. _ATPPHOSPHORIBOSYLTRANS_RXN, encoded by G-216 or AT1G58080 or AT1G09795 or EG10449.
- 1-(5-Phosphoribosyl)-ATP + H2O <-> 1-(5-Phosphoribosyl)-AMP + Diphosphate + PROTON in the cytosol. _HISTPRATPHYD_RXN, encoded by G-80664 or G-217 or AT1G31860 or EG10451.
- 1-(5-Phosphoribosyl)-AMP + H2O <-> 1-(5-Phosphoribosyl)-5-[(5-phosphoribosylamino)methylideneamino]imidazole-4-carboxamide in the cytosol. _HISTCYCLOHYD_RXN, encoded by G-217 or AT1G31860 or EG10451.
- 1-(5-Phosphoribosyl)-5-[(5-phosphoribosylamino)methylideneamino]imidazole-4-carboxamide <-> 5-[(5-phospho-1-deoxyribulos-1-ylamino)methylideneamino]-1-(5-phosphoribosyl)imidazole-4-carboxamide in the cytosol. _PRIBFAICARPISOM_RXN, encoded by G-218 or AT2G36230 or EG10444.
- 5-Phospho-alpha-D-ribose 1-diphosphate + Orotate <-> Orotidine 5'-phosphate + Diphosphate in the cytosol. _OROPRIBTRANS_RXN, encoded by AT3G54470 or BSU15560 or YML106W or YMR271C or EG10808.
- PROTON + Orotidine 5'-phosphate -> CO2 + UMP in the cytosol. _OROTPDECARB_RXN, encoded by AT3G54470 or BSU15550 or YEL021W or EG10809.
- 5-Phospho-alpha-D-ribose 1-diphosphate + Uracil -> Diphosphate + UMP in the cytosol. _URACIL_PRIBOSYLTRANS_RXN, encoded by YHR128W or AT3G53900 or EG11332.
- CPD-10768 + 5-Phospho-alpha-D-ribose 1-diphosphate <-> CPD-10770 + Diphosphate in the cytosol. _RXN_10012, no gene assigned.
- CPD-10770 + ATP <-> CPD-10771 + AMP in the cytosol. _RXN_10013, no gene assigned.
- CPD-10771 + (S)-2-Hydroxyglutarate <-> 7,8-dihydromethanopterin + Diphosphate in the cytosol. _RXN_10014, no gene assigned.
- 1,6-di-O-phosphono-beta-D-fructofuranose + H2O -> Beta-D-Fructose 6-phosphate + Phosphate in the cytosol. _F16BDEPHOS_RXN, encoded by G-405 or G-11888 or AT1G43670 or AT3G54050-WS or HS09189 or HS05462 or EG10727 or EG11239 or EG11245 or EG11517 or EG10283.
- a cis-delta5-3-oxo-C24:1-[acp] + Nicotinamide adenine dinucleotide phosphate - reduced + PROTON <-> a cis-delta5-3-hydroxyC24:1-[acp] + Nicotinamide adenine dinucleotide phosphate in the cytosol. _RXN1G_72, encoded by G185E-5667.
- a cis-delta5-3-hydroxyC24:1-[acp] <-> a trans-delta2-cis-delta5-C24:2-[acp] + H2O in the cytosol. _RXN1G_27, encoded by G185E-4778 or G185E-4777.
- a trans-delta2-cis-delta5-C24:2-[acp] + Nicotinamide adenine dinucleotide - reduced + PROTON <-> a cis-delta5-C24:1-[acp] + Nicotinamide adenine dinucleotide in the cytosol. _RXN1G_171, encoded by G185E-5668.
- a trans-docos-2-enoyl-[acp] + Nicotinamide adenine dinucleotide - reduced + PROTON <-> Behenoyl-ACPs + Nicotinamide adenine dinucleotide in the cytosol. _RXN1G_488, encoded by G185E-6762.
- Behenoyl-ACPs + Malonyl-CoA + PROTON <-> 3-oxo-lignoceroyl-ACPs + CO2 + Coenzyme A in the cytosol. _RXN1G_499, encoded by G185E-6762.
- 3-oxo-lignoceroyl-ACPs + Nicotinamide adenine dinucleotide phosphate - reduced + PROTON <-> R-3-hydroxylignoceroyl-ACPs + Nicotinamide adenine dinucleotide phosphate in the cytosol. _RXN1G_508, encoded by G185E-6762.
- R-3-hydroxylignoceroyl-ACPs <-> a trans-tetracos-2-enoyl-[acp] + H2O in the cytosol. _RXN1G_517, encoded by G185E-6762.
- a trans-tetracos-2-enoyl-[acp] + Nicotinamide adenine dinucleotide - reduced + PROTON <-> Lignoceroyl-ACPs + Nicotinamide adenine dinucleotide in the cytosol. _RXN1G_526, encoded by G185E-6762.
- Octadecanoate (n-C18:0) + Coenzyme A + ATP <-> Stearoyl-CoA (n-C18:0CoA) + AMP + Diphosphate in the cytosol. _RXN_16380, no gene assigned.
- 1.5e-06 Octadecanoate (n-C18:0) -> FAME in the cytosol. _BM_FAME, no gene assigned.
- H2O + UDP-2,3-bis(3-hydroxytetradecanoyl)glucosamine -> 2 PROTON + 2,3-Bis(3-hydroxytetradecanoyl)-beta-D-glucosaminyl 1-phosphate + UMP in the cytosol. _LIPIDXSYNTHESIS_RXN, encoded by G-55034 or G-55035 or EG12666.
- 2,3-Bis(3-hydroxytetradecanoyl)-beta-D-glucosaminyl 1-phosphate + UDP-2,3-bis(3-hydroxytetradecanoyl)glucosamine <-> PROTON + Lipid A Disaccharide + UDP in the cytosol. _LIPIDADISACCHARIDESYNTH_RXN, encoded by EG10546.
- Lipid A Disaccharide + ATP <-> PROTON + 2,3,2'3'-Tetrakis(beta-hydroxymyristoyl)-D-glucosaminyl-1,6-beta-D-glucosamine 1,4'-bisphosphate + ADP in the cytosol. _TETRAACYLDISACC4KIN_RXN, encoded by EG11409.
- UDP-3-O-(3-hydroxytetradecanoyl)-N-acetylglucosamine + H2O -> UDP-3-O-[(3R)-3-hydroxytetradecanoyl]-alpha-D-glucosamine + Acetate in the cytosol. _UDPACYLGLCNACDEACETYL_RXN, encoded by EG10265.
- ATP + 3'-phosphoadenosine 5'-{3-[(3R)-3-hydroxy-2,2-dimethyl-4-oxo-4-{[3-({2-[(hexacosanoyl)sulfanyl]ethyl}amino)-3-oxopropyl]amino}butyl] dihydrogen diphosphate} + Bicarbonate <-> 2-carboxyhexacosanoyl-CoA + ADP + Phosphate + PROTON in the cytosol. _RXN1G_4355, encoded by G185E-8095 or G185E-7554.
- a [biotin carboxyl-carrier-protein dimer]-N6-biotinyl-L-lysine + Bicarbonate + ATP -> Phosphate + a [carboxyl-carrier protein dimer]-N6-carboxybiotinyl-L-lysine + ADP + PROTON in the cytosol. _BIOTIN_CARBOXYL_RXN, encoded by HS05598 or HS01211 or G-10369 or G-10368 or G-10367 or G-15076 or G-10474 or G-10475 or G-10476 or AT5G35360 or EG10276.
- Nitrite + 8 PROTON + 6 Reduced ferredoxin -> Ammonia + 6 Oxidized ferredoxin + 2 H2O in the cytosol. _FERREDOXIN__NITRITE_REDUCTASE_RXN, encoded by SYNPCC7942_1240.
- Nitrate + 2 PROTON + 2 Reduced ferredoxin -> Nitrite + 2 Oxidized ferredoxin + H2O in the cytosol. _1772_RXN, encoded by G-10230 or G-10231.
- Precorrin 3 A + O2 + Nicotinamide adenine dinucleotide - reduced + PROTON <-> Precorrin 3B + H2O + Nicotinamide adenine dinucleotide in the cytosol. _R321_RXN, encoded by G-510 or G-11340.
- PROTON + Precorrin 8 <-> Hydrogenobyrinate in the cytosol. _5412_RXN, encoded by G-490.
- 2-[(2E,6E,10E,14E,18E,22E,26E,30E,34E)-3,7,11,15,19,23,27,31,35,39-decamethyltetraconta-2,6,10,14,18,22,26,30,34,38-decaen-1-yl]-6-methoxyphenol + O2 + Nicotinamide adenine dinucleotide phosphate - reduced + PROTON -> 2-[(2E,6E,10E,14E,18E,22E,26E,30E,34E)-3,7,11,15,19,23,27,31,35,39-decamethyltetraconta-2,6,10,14,18,22,26,30,34,38-decaen-1-yl]-6-methoxybenzene-1,4-diol + H2O + Nicotinamide adenine dinucleotide phosphate in the cytosol. _RXN_9234, encoded by G-55029.
- 2-methoxy-6-(all-trans-nonaprenyl)phenol + O2 + Nicotinamide adenine dinucleotide phosphate - reduced + PROTON -> 2-methoxy-6-[(2E,6E,10E,14E,18E,22E,26E,30E)-3,7,11,15,19,23,27,31,35-nonamethylhexatriaconta-2,6,10,14,18,22,26,30,34-nonaen-1-yl]benzene-1,4-diol + H2O + Nicotinamide adenine dinucleotide phosphate in the cytosol. _RXN_9241, encoded by G-55023.